One subsystem of Path2Models BMID000000141892, a genome-scale metabolic model of Buchnera aphidicola subsp. Acyrthosiphon pisum (strain Tuc7): 11 reactions and 13 genes.
The model assigns no subsystems; reactions are grouped by the KEGG pathway of their KEGG reaction, so a group may be only a fragment of its pathway. Arrows are two-way because the pipeline did not curate directions.

reaction | equation | compartment | EC | gene rule | PMID
UTP:N-acetyl-alpha-D-glucosamine-1-phosphate uridylyltransferase | H(+) + diphosphate(3-) + UDP-N-acetyl-alpha-D-glucosamine(2-) ⇌ H(+) + UTP (3-) + N-acetyl-alpha-D-glucosamine 1-phosphate(2-) | intracellular | 2.7.7.23 | BUAPTUC7_027 or MetaCyc_BU027_MONOMER | -
Acetyl-CoA:D-glucosamine-1-phosphate N-acetyltransferase | H(+) + CoA + N-acetyl-alpha-D-glucosamine 1-phosphate(2-) ⇌ acetyl-CoA(4-) + alpha-D-glucosamine 1-phosphate(1-) | intracellular | 2.3.1.157 | BUAPTUC7_027 | -
D-Glucosamine 1-phosphate 1,6-phosphomutase | alpha-D-glucosamine 1-phosphate(1-) ⇌ 2-ammonio-2-deoxy-D-glucopyranose 6-phosphate(1-) | intracellular | 5.4.2.10, 5.4.2.2 | BUAPTUC7_375 | -
L-glutamine:D-fructose-6-phosphate isomerase (deaminating) | L-glutamine zwitterion + beta-D-fructofuranose 6-phosphate(2-) ⇌ 2-ammonio-2-deoxy-D-glucopyranose 6-phosphate(1-) + L-glutamate | intracellular | 2.6.1.16 | BUAPTUC7_026 or MetaCyc_BU026_MONOMER | -
D-glucosamine-6-phosphate aminohydrolase (ketol isomerizing) | H2O + 2-ammonio-2-deoxy-D-glucopyranose 6-phosphate(1-) ⇌ NH4(+) + beta-D-fructofuranose 6-phosphate(2-) | intracellular | 3.5.99.6 | BUAPTUC7_026 | -
alpha-D-Glucose 6-phosphate ketol-isomerase | beta-D-fructofuranose 6-phosphate(2-) ⇌ alpha-D-glucose 6-phosphate(2-) | intracellular | 5.3.1.9 | BUAPTUC7_567 or MetaCyc_BU573_MONOMER | -
Protein-N(pai)-phosphohistidine:sugar N(pai)-phosphotransferase | 2 H(+) + alpha-D-glucose 6-phosphate(2-) + Protein histidine ⇌ D-glucopyranose + Protein N(pi)-phospho-L-histidine | intracellular | 2.7.1.69 | BUAPTUC7_063 or BUAPTUC7_350 | -
Protein-N(pai)-phosphohistidine:sugar N(pai)-phosphotransferase | 2 H(+) + N-acetyl-beta-muramate 6-phosphate + Protein histidine ⇌ N-acetylmuramate + Protein N(pi)-phospho-L-histidine | intracellular | 2.7.1.69 | BUAPTUC7_063 | -
Phosphoenolpyruvate:UDP-N-acetyl-D-glucosamine 1-carboxyvinyl-transferase | UDP-N-acetyl-alpha-D-glucosamine(2-) + phosphoenolpyruvate ⇌ UDP-N-acetyl-3-O-(1-carboxylatovinyl)-alpha-D-glucosamine + phosphate | intracellular | 2.5.1.7 | BUAPTUC7_380 or MetaCyc_BU386_MONOMER | -
UDP-N-acetylmuramate:NADP+ oxidoreductase | H(+) + NADH(2-) + UDP-N-acetyl-3-O-(1-carboxylatovinyl)-alpha-D-glucosamine ⇌ UDP-N-acetyl-alpha-D-muramate + NAD(+) | intracellular | 1.1.1.158 | BUAPTUC7_045 | -
UDP-N-acetylmuramate:NADP+ oxidoreductase | H(+) + UDP-N-acetyl-3-O-(1-carboxylatovinyl)-alpha-D-glucosamine + NADPH ⇌ NADP(+) + UDP-N-acetyl-alpha-D-muramate | intracellular | 1.1.1.158 | BUAPTUC7_045 or MetaCyc_BU045_MONOMER | -

Genes: BUAPTUC7_063, BUAPTUC7_350, BUAPTUC7_567, MetaCyc_BU573_MONOMER, BUAPTUC7_026, MetaCyc_BU026_MONOMER, BUAPTUC7_027, MetaCyc_BU027_MONOMER, BUAPTUC7_375, BUAPTUC7_380, MetaCyc_BU386_MONOMER, BUAPTUC7_045, MetaCyc_BU045_MONOMER

Subsystem: Amino sugar and nucleotide sugar metabolism